tRNA metabolism in Saccharomyces cerevisiae S288C
Subsystem of The Consensus Genome-Scale Metabolic Model of Yeast (hongzhonglu/digital_cell_course), a genome-scale metabolic model of Saccharomyces cerevisiae S288C. It holds 23 reactions and 24 genes.

reaction | equation | compartment | EC | gene rule | PMID
alanyl-tRNA synthetase | ATP + L-alanine + tRNA(Ala) -> Ala-tRNA(Ala) + AMP + diphosphate | cytoplasm | 6.1.1.7 | ALA1 | 7761427
arginyl-tRNA synthetase | ATP + L-arginine + tRNA(Arg) -> AMP + Arg-tRNA(Arg) + diphosphate | cytoplasm | 6.1.1.19 | YDR341C | -
Asparaginyl-tRNA synthetase | ATP + L-asparagine + tRNA(Asn) -> AMP + Asn-tRNA(Asn) + diphosphate | cytoplasm | 6.1.1.22 | DED81 | 9605503
Aspartyl-tRNA synthetase | ATP + L-aspartate + tRNA(Asp) -> AMP + Asp-tRNA(Asp) + diphosphate | cytoplasm | 6.1.1.12 | DPS1 | 3902099
cysteinyl-tRNA synthetase | ATP + L-cysteine + tRNA(Cys) -> AMP + Cys-tRNA(Cys) + diphosphate | cytoplasm | 6.1.1.16 | CRS1 | 9523015
glutaminyl-tRNA synthetase | ATP + L-glutamine + tRNA(Gln) -> AMP + diphosphate + Gln-tRNA(Gln) | cytoplasm | 6.1.1.18 | GLN4 | 2991203
glutamyl-tRNA synthetase | ATP + L-glutamate + tRNA(Glu) -> AMP + diphosphate + Glu-tRNA(Glu) | cytoplasm | 6.1.1.17 | GUS1 | -
glycyl-tRNA synthetase | ATP + L-glycine + tRNA(Gly) -> AMP + diphosphate + Gly-tRNA(Gly) | cytoplasm | 6.1.1.14 | GRS1 or GRS2 | 10874035
histidyl-tRNA synthetase | ATP + L-histidine + tRNA(His) -> AMP + diphosphate + His-tRNA(His) | cytoplasm | 6.1.1.21 | HTS1 | 1459448
histidyl-tRNA synthetase | ATP + L-histidine + tRNA(His) -> AMP + diphosphate + His-tRNA(His) | mitochondrion | 6.1.1.21 | HTS1 | 1459448
isoleucyl-tRNA synthetase | ATP + L-isoleucine + tRNA(Ile) -> AMP + diphosphate + Ile-tRNA(Ile) | cytoplasm | 6.1.1.5 | ILS1 | 7619074
isoleucyl-tRNA synthetase | ATP + L-isoleucine + tRNA(Ile) -> AMP + diphosphate + Ile-tRNA(Ile) | mitochondrion | 6.1.1.5 | ISM1 | 7607232
leucyl-tRNA synthetase | ATP + L-leucine + tRNA(Leu) -> AMP + diphosphate + Leu-tRNA(Leu) | cytoplasm | 6.1.1.4 | CDC60 | 9742237
lysyl-tRNA synthetase | ATP + L-lysine + tRNA(Lys) -> AMP + diphosphate + Lys-tRNA(Lys) | cytoplasm | 6.1.1.6 | KRS1 | 2903861
methionyl-tRNA synthetase | ATP + L-methionine + tRNA(Met) -> AMP + diphosphate + Met-tRNA(Met) | cytoplasm | 6.1.1.10 | MES1 | 6304034
phenylalanyl-tRNA synthetase | ATP + L-phenylalanine + tRNA(Phe) -> AMP + diphosphate + Phe-tRNA(Phe) | cytoplasm | 6.1.1.20 | FRS2 and FRS1 | 3049607
prolyl-tRNA synthetase | ATP + L-proline + tRNA(Pro) -> AMP + diphosphate + Pro-tRNA(Pro) | cytoplasm | 6.1.1.15 | YHR020W | -
seryl-tRNA synthetase | ATP + L-serine + tRNA(Ser) -> AMP + diphosphate + Ser-tRNA(Ser) | cytoplasm | 6.1.1.11 | SES1 or DIA4 | 3031581
threonyl-tRNA synthetase | ATP + L-threonine + tRNA(Thr) -> AMP + diphosphate + Thr-tRNA(Thr) | cytoplasm | 6.1.1.3 | THS1 | 2995918
tryptophanyl-tRNA synthetase | ATP + L-tryptophan + tRNA(Trp) -> AMP + diphosphate + Trp-tRNA(Trp) | cytoplasm | 6.1.1.2 | WRS1 | 9046085
tyrosyl-tRNA synthetase | ATP + L-tyrosine + tRNA(Tyr) -> AMP + diphosphate + Tyr-tRNA(Tyr) | cytoplasm | 6.1.1.1 | TYS1 | 8509419
valyl-tRNA synthetase | ATP + L-valine + tRNA(Val) -> AMP + diphosphate + Val-tRNA(Val) | cytoplasm | 6.1.1.9 | VAS1 | 3294828
valyl-tRNA synthetase | ATP + L-valine + tRNA(Val) -> AMP + diphosphate + Val-tRNA(Val) | mitochondrion | 6.1.1.9 | VAS1 | 3294828